S27_minglc_871_04-11-2021 (andreas-wagner-uzh/community-assembly-2022): Transport (part 1 of 3)
Organism: an organism or community that the file does not name
775 reactions.
The model file names no subsystems; reactions are grouped by the subsystem or pathway that their identifiers have in BiGG, VMH, KEGG or MetaCyc, so a group may be only a fragment of its pathway.

1. ijo1366_T_ECOLI_1392_14GLUCANtexi
   14glucan [extracellular space] => 14glucan [periplasm]

2. ijo1366_T_ECOLI_1393_14GLUCANabcpp
   14glucan [periplasm] + H2O [cytosol] + ATP [cytosol] => 14glucan [cytosol] + ADP [cytosol] + Phosphate [cytosol] + H+ [cytosol]

3. ijo1366_T_ECOLI_2034_SULFACtex
   sulfac [extracellular space] <=> sulfac [periplasm]

4. ijo1366_T_ECOLI_1633_SULFACabcpp
   H2O [cytosol] + ATP [cytosol] + sulfac [periplasm] => ADP [cytosol] + Phosphate [cytosol] + H+ [cytosol] + Sulfoacetate [cytosol]

5. ECOLI_1464_ACOLIPAtex_nottransport
   acolipa [periplasm] => acolipa [extracellular space]

6. ijo1366_T_ECOLI_1935_MALDtex
   D-Malate [extracellular space] <=> D-Malate [periplasm]

7. ijo1366_T_ECOLI_1367_MALDt2_2pp
   2 H+ [periplasm] + D-Malate [periplasm] => 2 H+ [cytosol] + mal-D [cytosol]

8. ijo1366_T_ECOLI_1818_GLYCAtex
   Glycerate [extracellular space] <=> Glycerate [periplasm]

9. ijo1366_T_ECOLI_1819_GLYCAt2rpp
   H+ [periplasm] + Glycerate [periplasm] <=> H+ [cytosol] + glyc-R [cytosol]

10. ijo1366_T_ECOLI_1544_CTBTabcpp
   H2O [cytosol] + ATP [cytosol] + 4-(Trimethylammonio)but-2-enoate [periplasm] => ADP [cytosol] + Phosphate [cytosol] + H+ [cytosol] + 4-(Trimethylammonio)but-2-enoate [cytosol]

11. ijo1366_T_ECOLI_1677_CTBTt2rpp
   H+ [periplasm] + 4-(Trimethylammonio)but-2-enoate [periplasm] <=> H+ [cytosol] + 4-(Trimethylammonio)but-2-enoate [cytosol]

12. ijo1366_T_ECOLI_1603_PA181abcpp
   H2O [cytosol] + ATP [cytosol] + 1,2-dioctadec-11-enoyl-sn-glycerol 3-phosphate [cytosol] => ADP [cytosol] + Phosphate [cytosol] + H+ [cytosol] + pa181 [periplasm]

13. ijo1366_T_ECOLI_1693_DAMPtex
   dAMP [extracellular space] <=> dAMP [periplasm]

14. ijo1366_T_ECOLI_1997_ORNtex
   2,5-Diaminopentanoate [extracellular space] <=> 2,5-Diaminopentanoate [periplasm]

15. ijo1366_T_ECOLI_1596_ORNabcpp
   H2O [cytosol] + ATP [cytosol] + 2,5-Diaminopentanoate [periplasm] => ADP [cytosol] + Phosphate [cytosol] + H+ [cytosol] + orn [cytosol]

16. ijo1366_T_ECOLI_1996_PTRCORNt7pp
   ptrc [periplasm] + orn [cytosol] <=> Putrescine [cytosol] + 2,5-Diaminopentanoate [periplasm]

17. ijo1366_T_ECOLI_1510_ARGORNt7pp
   arg-L [periplasm] + orn [cytosol] <=> L-Arginine [cytosol] + 2,5-Diaminopentanoate [periplasm]

18. ijo1366_T_ECOLI_1507_ARGt3pp
   L-Arginine [cytosol] + H+ [periplasm] => arg-L [periplasm] + H+ [cytosol]

19. ijo1366_T_ECOLI_1508_ARGtex
   arg-L [extracellular space] <=> arg-L [periplasm]

20. ijo1366_T_ECOLI_1509_ARGabcpp
   H2O [cytosol] + ATP [cytosol] + arg-L [periplasm] => ADP [cytosol] + Phosphate [cytosol] + L-Arginine [cytosol] + H+ [cytosol]

21. ijo1366_T_ECOLI_1476_ARGAGMt7pp
   arg-L [periplasm] + agm [cytosol] <=> L-Arginine [cytosol] + agm [periplasm]

22. ijo1366_T_ECOLI_1477_AGMtex
   agm [extracellular space] <=> agm [periplasm]

23. ijo1366_T_ECOLI_1763_FUMtex
   Fumarate [extracellular space] <=> Fumarate [periplasm]

24. ijo1366_T_ECOLI_1764_FUMt2_2pp
   2 H+ [periplasm] + Fumarate [periplasm] => 2 H+ [cytosol] + fum [cytosol]

25. T_ECOLI_1766_SUCFUMtpp
   Succinate [cytosol] + Fumarate [periplasm] <=> succ [periplasm] + fum [cytosol]

26. ijo1366_T_ECOLI_2032_SUCCtex
   Succinate [extracellular space] <=> succ [periplasm]

27. ijo1366_T_ECOLI_1373_SUCCt2_2pp
   succ [periplasm] + 2 H+ [periplasm] => Succinate [cytosol] + 2 H+ [cytosol]

28. ijo1366_T_ECOLI_2031_TARTRt7pp
   Succinate [cytosol] + tartr-L [periplasm] <=> succ [periplasm] + tartr-L [cytosol]

29. ijo1366_T_ECOLI_1377_SUCCt2_3pp
   succ [periplasm] + 3 H+ [periplasm] => Succinate [cytosol] + 3 H+ [cytosol]

30. ijo1366_T_ECOLI_1879_SUCCt3pp
   Succinate [cytosol] + H+ [periplasm] => succ [periplasm] + H+ [cytosol]

31. ijo1366_T_ECOLI_1658_CITt7pp
   Succinate [cytosol] + cit [periplasm] => succ [periplasm] + Citrate [cytosol]

32. Citrate transport out via proton antiport (periplasm)
   H+ [periplasm] + Citrate [cytosol] => H+ [cytosol] + cit [periplasm]

33. ijo1366_T_ECOLI_1657_CITtex
   cit [extracellular space] <=> cit [periplasm]

34. ijo1366_T_ECOLI_1765_FUMt2_3pp
   3 H+ [periplasm] + Fumarate [periplasm] => 3 H+ [cytosol] + fum [cytosol]

35. ijo1366_T_ECOLI_1940_MALTPTtexi
   maltpt [extracellular space] => maltpt [periplasm]

36. ijo1366_T_ECOLI_1584_MALTPTabcpp
   H2O [cytosol] + ATP [cytosol] + maltpt [periplasm] => ADP [cytosol] + Phosphate [cytosol] + H+ [cytosol] + Maltopentaose [cytosol]

37. ijo1366_T_ECOLI_1410_2AGPE181tipp
   2agpe181 [periplasm] => 2-Acyl-sn-glycero-3-phosphoethanolamine (n-C18:1) [cytosol]

38. ijo1366_T_ECOLI_1426_2AGPA160tipp
   2hdecg3p [periplasm] => 2-hexadecanoyl-sn-glycerol 3-phosphate [cytosol]

39. ijo1366_T_ECOLI_2022_SBTtex
   Sorbitol [extracellular space] <=> Sorbitol [periplasm]

40. ijo1366_T_ECOLI_2001_SBTptspp
   Phosphoenolpyruvate [cytosol] + Sorbitol [periplasm] => Pyruvate [cytosol] + sbt6p [cytosol]

41. ijo1366_T_ECOLI_1874_PYRt2rpp
   pyr [periplasm] + H+ [periplasm] <=> Pyruvate [cytosol] + H+ [cytosol]

42. ijo1366_T_ECOLI_2009_PPALtpp
   Propanal [cytosol] <=> Propanal [periplasm]

43. ijo1366_T_ECOLI_2010_PPALtex
   ppal [extracellular space] <=> Propanal [periplasm]

44. ijo1366_T_ECOLI_2014_PROGLYtex
   progly [extracellular space] <=> progly [periplasm]

45. ijo1366_T_ECOLI_1628_PROGLYabcpp
   H2O [cytosol] + ATP [cytosol] + progly [periplasm] => ADP [cytosol] + Phosphate [cytosol] + H+ [cytosol] + L-Prolinylglycine [cytosol]

46. ijo1366_T_ECOLI_1737_FE3DCITtonex
   H+ [periplasm] + fe3dcit [extracellular space] => H+ [cytosol] + fe3dcit [periplasm]

47. ijo1366_T_ECOLI_1553_FE3DCITabcpp
   H2O [cytosol] + ATP [cytosol] + fe3dcit [periplasm] => ADP [cytosol] + Phosphate [cytosol] + H+ [cytosol] + 2 Citrate [cytosol] + fe3 [cytosol]

48. ijo1366_T_ECOLI_2064_UREAtex
   urea [extracellular space] <=> urea [periplasm]

49. ijo1366_T_ECOLI_2065_UREAtpp
   urea [periplasm] <=> urea [cytosol]

50. ijo1366_T_ECOLI_1998_OROTtex
   orot [extracellular space] <=> orot [periplasm]

51. ijo1366_T_ECOLI_1372_OROTt2_2pp
   2 H+ [periplasm] + orot [periplasm] => 2 H+ [cytosol] + orot [cytosol]

52. ijo1366_T_ECOLI_1460_ACMUMtex
   acmum [extracellular space] => acmum [periplasm]

53. ijo1366_T_ECOLI_1461_ACMUMptspp
   Phosphoenolpyruvate [cytosol] + acmum [periplasm] => Pyruvate [cytosol] + N-acetylmuramate 6-phosphate [cytosol]

54. ijo1366_T_ECOLI_1929_LCTStex
   lcts [extracellular space] <=> LACT [periplasm]

55. ijo1366_T_ECOLI_1853_LCTStpp
   H+ [periplasm] + LACT [periplasm] <=> H+ [cytosol] + LACT [cytosol]

56. ijo1366_T_ECOLI_1852_LCTSt3ipp
   H+ [periplasm] + LACT [cytosol] => H+ [cytosol] + LACT [periplasm]

57. ijo1366_T_ECOLI_1903_H2St1pp
   H2S [cytosol] => h2s [periplasm]

58. ijo1366_T_ECOLI_1904_H2Stex
   h2s [extracellular space] <=> h2s [periplasm]

59. ijo1366_T_ECOLI_1957_MMETtex
   mmet [extracellular space] <=> mmet [periplasm]

60. ijo1366_T_ECOLI_1860_MMETt2pp
   H+ [periplasm] + mmet [periplasm] => H+ [cytosol] + mmet [cytosol]

61. ijo1366_T_ECOLI_1947_MANGLYCtex
   manglyc [extracellular space] <=> manglyc [periplasm]

62. ijo1366_T_ECOLI_1948_MANGLYCptspp
   Phosphoenolpyruvate [cytosol] + manglyc [periplasm] => Pyruvate [cytosol] + 2(alpha-D-Mannosyl-6-phosphate)-D-glycerate [cytosol]

63. ijo1366_T_ECOLI_1761_FUCtex
   fuc-L [extracellular space] <=> fuc-L [periplasm]

64. ijo1366_T_ECOLI_1762_FUCtpp
   H+ [periplasm] + fuc-L [periplasm] <=> H+ [cytosol] + fuc-L [cytosol]

65. ijo1366_T_ECOLI_1800_GLCNtex
   glcn [extracellular space] <=> glcn [periplasm]

66. ijo1366_T_ECOLI_1801_GLCNt2rpp
   H+ [periplasm] + glcn [periplasm] <=> H+ [cytosol] + glcn [cytosol]

67. ijo1366_T_ECOLI_2033_SUCRtex
   sucr [extracellular space] <=> sucr [periplasm]

68. ijo1366_T_ECOLI_2002_SUCptspp
   Phosphoenolpyruvate [cytosol] + sucr [periplasm] => Pyruvate [cytosol] + suc6p [cytosol]

69. ijo1366_T_ECOLI_1543_CRNabcpp
   H2O [cytosol] + ATP [cytosol] + crn [periplasm] => ADP [cytosol] + Phosphate [cytosol] + H+ [cytosol] + crn [cytosol]

70. ijo1366_T_ECOLI_1674_CRNt2rpp
   H+ [periplasm] + crn [periplasm] <=> H+ [cytosol] + crn [cytosol]

71. ijo1366_T_ECOLI_2007_PNTOtex
   pnto-R [extracellular space] <=> pnto-R [periplasm]

72. ijo1366_T_ECOLI_1969_PNTOt4pp
   pnto-R [periplasm] + na1 [periplasm] => pnto-R [cytosol] + na1 [cytosol]

73. ijo1366_T_ECOLI_1864_NAt3pp
   H+ [periplasm] + na1 [cytosol] => H+ [cytosol] + na1 [periplasm]

74. ijo1366_T_ECOLI_1813_GLYt4pp
   gly [periplasm] + na1 [periplasm] => Glycine [cytosol] + na1 [cytosol]

75. ijo1366_GLYt2pp_copy2
   gly [periplasm] + H+ [periplasm] <=> Glycine [cytosol] + H+ [cytosol]

76. ijo1366_T_ECOLI_1369_NAt3_2pp
   2 H+ [periplasm] + na1 [cytosol] => 2 H+ [cytosol] + na1 [periplasm]

77. ijo1366_T_ECOLI_1810_GLUt4pp
   glu-L [periplasm] + na1 [periplasm] => L-Glutamate [cytosol] + na1 [cytosol]

78. ijo1366_T_ECOLI_1809_GLUt2rpp
   glu-L [periplasm] + H+ [periplasm] <=> L-Glutamate [cytosol] + H+ [cytosol]

79. ijo1366_T_ECOLI_1440_GLUABUTt7pp
   glu-L [periplasm] + 4abut [cytosol] <=> L-Glutamate [cytosol] + 4abut [periplasm]

80. ijo1366_T_ECOLI_1442_ABUTt2pp
   H+ [periplasm] + 4abut [periplasm] => H+ [cytosol] + 4abut [cytosol]

81. ijo1366_T_ECOLI_1441_ABUTtex
   4abut [extracellular space] <=> 4abut [periplasm]

82. ijo1366_T_ECOLI_1375_NAt3_1p5pp
   3 H+ [periplasm] + 2 na1 [cytosol] => 3 H+ [cytosol] + 2 na1 [periplasm]

83. ijo1366_T_ECOLI_1972_SERt4pp
   ser-L [periplasm] + na1 [periplasm] => L-Serine [cytosol] + na1 [cytosol]

84. ijo1366_T_ECOLI_1877_SERt2rpp
   ser-L [periplasm] + H+ [periplasm] <=> L-Serine [cytosol] + H+ [cytosol]

85. ijo1366_T_ECOLI_1647_CAt6pp
   Ca2+ [cytosol] + na1 [periplasm] <=> ca2 [periplasm] + na1 [cytosol]

86. ijo1366_T_ECOLI_1648_CA2tex
   ca2 [extracellular space] <=> ca2 [periplasm]

87. ijo1366_T_ECOLI_1448_ACt4pp
   ac [periplasm] + na1 [periplasm] => Acetate [cytosol] + na1 [cytosol]

88. ijo1366_T_ECOLI_1447_ACt2rpp
   ac [periplasm] + H+ [periplasm] <=> Acetate [cytosol] + H+ [cytosol]

89. ijo1366_T_ECOLI_1827_GLYCLTt4pp
   glyclt [periplasm] + na1 [periplasm] => glyclt [cytosol] + na1 [cytosol]

90. ijo1366_T_ECOLI_1826_GLYCLTt2rpp
   H+ [periplasm] + glyclt [periplasm] <=> H+ [cytosol] + glyclt [cytosol]

91. ijo1366_T_ECOLI_1971_PROt4pp
   pro-L [periplasm] + na1 [periplasm] => L-Proline [cytosol] + na1 [cytosol]

92. ijo1366_T_ECOLI_1871_PROt2rpp
   H+ [periplasm] + pro-L [periplasm] <=> H+ [cytosol] + L-Proline [cytosol]

93. ijo1366_T_ECOLI_1970_PPAt4pp
   ppa [periplasm] + na1 [periplasm] => ppa [cytosol] + na1 [cytosol]

94. ijo1366_T_ECOLI_1973_THRt4pp
   thr-L [periplasm] + na1 [periplasm] => L-Threonine [cytosol] + na1 [cytosol]

95. ijo1366_T_ECOLI_1880_THRt2pp
   H+ [periplasm] + L-Threonine [cytosol] => H+ [cytosol] + thr-L [periplasm]

96. ijo1366_T_ECOLI_1636_THRabcpp
   H2O [cytosol] + ATP [cytosol] + thr-L [periplasm] => ADP [cytosol] + Phosphate [cytosol] + H+ [cytosol] + L-Threonine [cytosol]

97. ijo1366_T_ECOLI_1881_THRt2rpp
   H+ [periplasm] + thr-L [periplasm] <=> H+ [cytosol] + L-Threonine [cytosol]

98. ijo1366_T_ECOLI_2039_THRtex
   thr-L [extracellular space] <=> thr-L [periplasm]

99. ijo1366_T_ECOLI_1918_INOSTt4pp
   inost [periplasm] + na1 [periplasm] => inost [cytosol] + na1 [cytosol]

100. ijo1366_T_ECOLI_1487_ALAt4pp
   L-Alanine [periplasm] + na1 [periplasm] => L-Alanine [cytosol] + na1 [cytosol]

101. ijo1366_ALAt2pp_copy2
   L-Alanine [periplasm] + H+ [periplasm] <=> L-Alanine [cytosol] + H+ [cytosol]

102. ijo1366_T_ECOLI_1806_GLCUR1Ptex
   glcur1p [extracellular space] <=> glcur1p [periplasm]

103. ijo1366_T_ECOLI_1785_GALTtex
   galt [extracellular space] <=> galt [periplasm]

104. ijo1366_T_ECOLI_1786_GALTptspp
   Phosphoenolpyruvate [cytosol] + galt [periplasm] => Pyruvate [cytosol] + galt1p [cytosol]

105. ijo1366_T_ECOLI_1772_G3PStex
   g3ps [extracellular space] <=> g3ps [periplasm]

106. ijo1366_T_ECOLI_1563_G3PSabcpp
   H2O [cytosol] + ATP [cytosol] + g3ps [periplasm] => ADP [cytosol] + Phosphate [cytosol] + H+ [cytosol] + g3ps [cytosol]

107. T_ECOLI_254_DM_4HBA
   4hba [cytosol] => 4hba [extracellular space]

108. ijo1366_T_ECOLI_1615_PG161abcpp
   H2O [cytosol] + ATP [cytosol] + Phosphatidylglycerol (dihexadec-9-enoyl, n-C16:1) [cytosol] => ADP [cytosol] + Phosphate [cytosol] + H+ [cytosol] + pg161 [periplasm]

109. ijo1366_T_ECOLI_1457_ACGAM1Ptex
   acgam1p [extracellular space] <=> acgam1p [periplasm]

110. ijo1366_T_ECOLI_2074_Zn2tex
   zn2 [extracellular space] <=> Zn2+ [periplasm]

111. ijo1366_T_ECOLI_1642_ZNabcpp
   H2O [cytosol] + ATP [cytosol] + Zn2+ [periplasm] => ADP [cytosol] + Phosphate [cytosol] + Zn2+ [cytosol] + H+ [cytosol]

112. ijo1366_T_ECOLI_1896_ZN2t3pp
   Zn2+ [cytosol] + H+ [periplasm] => Zn2+ [periplasm] + H+ [cytosol]

113. ijo1366_T_ECOLI_2075_ZN2tpp
   Zn2+ [periplasm] => Zn2+ [cytosol]

114. ijo1366_T_ECOLI_1641_ZN2abcpp
   H2O [cytosol] + ATP [cytosol] + Zn2+ [cytosol] => ADP [cytosol] + Phosphate [cytosol] + Zn2+ [periplasm] + H+ [cytosol]

115. ijo1366_T_ECOLI_1723_ETHAtex
   etha [extracellular space] <=> etha [periplasm]

116. ijo1366_T_ECOLI_1724_ETHAt2pp
   H+ [periplasm] + etha [periplasm] => H+ [cytosol] + etha [cytosol]

117. ijo1366_T_ECOLI_1598_PA140abcpp
   H2O [cytosol] + ATP [cytosol] + 1,2-ditetradecanoyl-sn-glycerol 3-phosphate [cytosol] => ADP [cytosol] + Phosphate [cytosol] + H+ [cytosol] + pa140 [periplasm]

118. ijo1366_T_ECOLI_1414_2AGPG160tipp
   2agpg160 [periplasm] => 2-Acyl-sn-glycero-3-phosphoglycerol (n-C16:0) [cytosol]

119. ijo1366_T_ECOLI_1455_ACGAtex
   acgam [extracellular space] <=> acgam [periplasm]

120. ijo1366_T_ECOLI_1456_ACGAptspp
   Phosphoenolpyruvate [cytosol] + acgam [periplasm] => Pyruvate [cytosol] + acgam6p [cytosol]

121. ijo1366_T_ECOLI_1725_ETHSO3tex
   ethso3 [extracellular space] <=> ethso3 [periplasm]

122. ijo1366_T_ECOLI_1550_ETHSO3abcpp
   H2O [cytosol] + ATP [cytosol] + ethso3 [periplasm] => ADP [cytosol] + Phosphate [cytosol] + H+ [cytosol] + Ethanesulfonate [cytosol]

123. ijo1366_T_ECOLI_1750_FORtex
   for [extracellular space] <=> for [periplasm]

124. ECOLI_1752_FDH4pp_nottransport
   for [periplasm] + 2 H+ [cytosol] + Q [cytosol] => CO2 [cytosol] + H+ [periplasm] + QH2 [cytosol]

125. ijo1366_ECOLI_1987_NO3R1bpp_nottransport
   Nitrate [periplasm] + QH2 [cytosol] => H2O [periplasm] + Nitrite [periplasm] + Q [cytosol]

126. ijo1366_T_ECOLI_1366_NTRIR4pp
   2 H+ [periplasm] + Nitrite [periplasm] + 3 Menaquinol [cytosol] => 2 H2O [periplasm] + 3 mql7 [cytosol] + nh4 [periplasm]

127. ijo1366_T_ECOLI_1360_HYD2pp
   2 H+ [cytosol] + H2 [cytosol] + mql7 [cytosol] => 2 H+ [periplasm] + Menaquinol [cytosol]

128. ijo1366_ECOLI_1709_DMSOR1pp_nottransport
   Menaquinol [cytosol] + DMSO [periplasm] => H2O [periplasm] + Methyl sulfide [periplasm] + mql7 [cytosol]

129. ijo1366_T_ECOLI_1707_DMStex
   dms [extracellular space] <=> Methyl sulfide [periplasm]

130. ijo1366_T_ECOLI_1379_NADH17pp
   NADH [cytosol] + 4 H+ [cytosol] + mql7 [cytosol] => NAD [cytosol] + 3 H+ [periplasm] + Menaquinol [cytosol]

131. ijo1366_ECOLI_1963_NO3R2bpp_nottransport
   Nitrate [periplasm] + Menaquinol [cytosol] => H2O [periplasm] + Nitrite [periplasm] + mql7 [cytosol]

132. ijo1366_T_ECOLI_1866_NO2t2rpp
   H+ [periplasm] + Nitrite [periplasm] <=> H+ [cytosol] + no2 [cytosol]

133. ijo1366_T_ECOLI_1984_NO3t7pp
   no2 [cytosol] + Nitrate [periplasm] => Nitrite [periplasm] + no3 [cytosol]

134. ijo1366_T_ECOLI_1371_NTRIR3pp
   2 H+ [periplasm] + Nitrite [periplasm] + 3 QH2 [cytosol] => 2 H2O [periplasm] + 3 Q [cytosol] + nh4 [periplasm]

135. ijo1366_ECOLI_1798_GLCDpp_nottransport
   H2O [periplasm] + glc-D [periplasm] + Q [cytosol] => H+ [periplasm] + glcn [periplasm] + QH2 [cytosol]

136. ijo1366_T_ECOLI_1378_CYTBO3_4pp
   0.5 O2 [cytosol] + 4 H+ [cytosol] + QH2 [cytosol] => H2O [cytosol] + 4 H+ [periplasm] + Q [cytosol]

137. ijo1366_T_ECOLI_1380_NADH16pp
   NADH [cytosol] + 4 H+ [cytosol] + Q [cytosol] => NAD [cytosol] + 3 H+ [periplasm] + QH2 [cytosol]

138. ijo1366_T_ECOLI_1365_NO3R1pp
   2 H+ [cytosol] + no3 [cytosol] + QH2 [cytosol] => H2O [cytosol] + 2 H+ [periplasm] + no2 [cytosol] + Q [cytosol]

139. ijo1366_T_ECOLI_1361_HYD1pp
   2 H+ [cytosol] + H2 [cytosol] + Q [cytosol] => 2 H+ [periplasm] + QH2 [cytosol]

140. ijo1366_T_ECOLI_1359_CYTBDpp
   0.5 O2 [cytosol] + 2 H+ [cytosol] + QH2 [cytosol] => H2O [cytosol] + 2 H+ [periplasm] + Q [cytosol]

141. Formate dehydrogenase (quinone-8) (periplasm)
   for [periplasm] + 2 H+ [cytosol] + Q [cytosol] => co2 [periplasm] + H+ [periplasm] + QH2 [cytosol]

142. ijo1366_T_ECOLI_1985_NO2tex
   no2 [extracellular space] <=> Nitrite [periplasm]

143. ijo1366_T_ECOLI_1364_NO3R2pp
   2 H+ [cytosol] + no3 [cytosol] + Menaquinol [cytosol] => H2O [cytosol] + 2 H+ [periplasm] + no2 [cytosol] + mql7 [cytosol]

144. ECOLI_1751_FDH5pp_nottransport
   for [periplasm] + 2 H+ [cytosol] + mql7 [cytosol] => CO2 [cytosol] + H+ [periplasm] + Menaquinol [cytosol]

145. ijo1366_T_ECOLI_1363_CYTBD2pp
   0.5 O2 [cytosol] + 2 H+ [cytosol] + Menaquinol [cytosol] => H2O [cytosol] + 2 H+ [periplasm] + mql7 [cytosol]

146. Formate Dehydrogenase (menaquinone-8) (periplasm)
   for [periplasm] + 2 H+ [cytosol] + mql7 [cytosol] => co2 [periplasm] + H+ [periplasm] + Menaquinol [cytosol]

147. ijo1366_ECOLI_1863_TMAOR1pp_nottransport
   H+ [periplasm] + tmao [periplasm] + Menaquinol [cytosol] => H2O [periplasm] + tma [periplasm] + mql7 [cytosol]

148. ijo1366_T_ECOLI_2043_TMAtex
   tma [extracellular space] <=> tma [periplasm]

149. ijo1366_T_ECOLI_1753_FORt2pp
   for [periplasm] + H+ [periplasm] => for [cytosol] + H+ [cytosol]

150. ijo1366_T_ECOLI_1749_FORtppi
   for [cytosol] => for [periplasm]

151. ijo1366_T_ECOLI_1823_GLYC3Ptex
   glyc3p [extracellular space] <=> glyc3p [periplasm]

152. ijo1366_T_ECOLI_1569_GLYC3Pabcpp
   H2O [cytosol] + ATP [cytosol] + glyc3p [periplasm] => ADP [cytosol] + Phosphate [cytosol] + H+ [cytosol] + Glycerol-3-phosphate [cytosol]

153. ijo1366_T_ECOLI_1824_GLYC3Pt6pp
   Phosphate [cytosol] + glyc3p [periplasm] => Phosphate [periplasm] + Glycerol-3-phosphate [cytosol]

154. ijo1366_T_ECOLI_1976_NH4tex
   nh4 [extracellular space] <=> nh4 [periplasm]

155. ijo1366_T_ECOLI_1730_FALDtex
   fald [extracellular space] <=> fald [periplasm]

156. ijo1366_T_ECOLI_1731_FALDtpp
   fald [periplasm] <=> Formaldehyde [cytosol]

157. ijo1366_T_ECOLI_2016_PSERtex
   pser-L [extracellular space] <=> pser-L [periplasm]

158. ijo1366_T_ECOLI_1936_MALtex
   mal-L [extracellular space] <=> mal-L [periplasm]

159. ijo1366_T_ECOLI_1376_MALt2_3pp
   3 H+ [periplasm] + mal-L [periplasm] => 3 H+ [cytosol] + L-Malate [cytosol]

160. L-malate transport out via proton antiport (periplasm)
   H+ [periplasm] + L-Malate [cytosol] => H+ [cytosol] + mal-L [periplasm]

161. ijo1366_T_ECOLI_1368_MALt2_2pp
   2 H+ [periplasm] + mal-L [periplasm] => 2 H+ [cytosol] + L-Malate [cytosol]

162. ijo1366_T_ECOLI_1650_CBL1tonex
   H+ [periplasm] + cbl1 [extracellular space] => H+ [cytosol] + cbl1 [periplasm]

163. ijo1366_T_ECOLI_1525_CBL1abcpp
   H2O [cytosol] + ATP [cytosol] + cbl1 [periplasm] => ADP [cytosol] + Phosphate [cytosol] + H+ [cytosol] + cbl1 [cytosol]

164. ijo1366_T_ECOLI_1687_CYStex
   cys-L [extracellular space] <=> cys-L [periplasm]

165. ijo1366_T_ECOLI_1549_CYSabcpp
   H2O [cytosol] + ATP [cytosol] + cys-L [periplasm] => ADP [cytosol] + Phosphate [cytosol] + H+ [cytosol] + L-Cysteine [cytosol]

166. ijo1366_T_ECOLI_1548_CYSabc2pp
   H2O [cytosol] + ATP [cytosol] + L-Cysteine [cytosol] => ADP [cytosol] + Phosphate [cytosol] + H+ [cytosol] + cys-L [periplasm]

167. ijo1366_T_ECOLI_1686_CYStpp
   L-Cysteine [cytosol] => cys-L [periplasm]

168. T_ECOLI_1739_FE3HOXUtex
   H+ [periplasm] + fe3hox-un [cytosol] => H+ [cytosol] + fe3hox-un [periplasm]

169. T_ECOLI_1740_FE3HOXUtpp
   H+ [periplasm] + fe3hox-un [periplasm] => H+ [cytosol] + fe3hox-un [extracellular space]

170. Fe(III)hydroxamate unloaded secretion (extracellular)
   H+ [periplasm] + fe3hox-un [periplasm] => H+ [cytosol] + fe3hox-un [extracellular space]

171. ijo1366_T_ECOLI_1779_GALCTtex
   galct-D [extracellular space] <=> galct-D [periplasm]

172. ijo1366_T_ECOLI_1780_GALCTt2rpp
   H+ [periplasm] + galct-D [periplasm] <=> H+ [cytosol] + galct-D [cytosol]

173. ijo1366_T_ECOLI_1685_CYSDtex
   cys-D [extracellular space] <=> D-Cysteine [periplasm]

174. ijo1366_T_ECOLI_1547_CYSDabcpp
   H2O [cytosol] + ATP [cytosol] + D-Cysteine [periplasm] => ADP [cytosol] + Phosphate [cytosol] + H+ [cytosol] + D-Cysteine [cytosol]

175. ijo1366_T_ECOLI_1828_GMPtex
   gmp [extracellular space] <=> gmp [periplasm]

176. ijo1366_T_ECOLI_1775_GALBDtex
   gal-bD [extracellular space] <=> gal-bD [periplasm]

177. ijo1366_T_ECOLI_1604_PE120abcpp
   H2O [cytosol] + ATP [cytosol] + Phosphatidylethanolamine (didodecanoyl, n-C12:0) [cytosol] => ADP [cytosol] + Phosphate [cytosol] + H+ [cytosol] + pe120 [periplasm]

178. ijo1366_T_ECOLI_1662_CO2tpp
   co2 [periplasm] <=> CO2 [cytosol]

179. ijo1366_T_ECOLI_2070_XMPtex
   xmp [extracellular space] <=> xmp [periplasm]

180. ijo1366_T_ECOLI_1387_12DGR181tipp
   12dgr181 [periplasm] => 1,2-Diacyl-sn-glycerol (dioctadec-11-enoyl, n-C18:1) [cytosol]

181. ijo1366_T_ECOLI_1425_2AGPA161tipp
   2hdec9eg3p [periplasm] => 2-hexadec-9-enoyl-sn-glycerol 3-phosphate [cytosol]

182. ijo1366_T_ECOLI_2018_PYRtex
   Pyruvate [extracellular space] <=> pyr [periplasm]

183. ijo1366_T_ECOLI_2046_TRPtex
   trp-L [extracellular space] <=> trp-L [periplasm]

184. ijo1366_T_ECOLI_1885_TRPt2rpp
   trp-L [periplasm] + H+ [periplasm] <=> L-Tryptophan [cytosol] + H+ [cytosol]

185. ijo1366_T_ECOLI_2015_PSCLYStex
   psclys [extracellular space] <=> psclys [periplasm]

186. ijo1366_T_ECOLI_1872_PSCLYSt2pp
   H+ [periplasm] + psclys [periplasm] => H+ [cytosol] + Psicoselysine [cytosol]

187. ijo1366_T_ECOLI_1413_2AGPG141tipp
   2agpg141 [periplasm] => 2-Acyl-sn-glycero-3-phosphoglycerol (n-C14:1) [cytosol]

188. ijo1366_ECOLI_1497_AGM3Pt2pp_nottransport
   H+ [periplasm] + anhgm3p [periplasm] => H+ [cytosol] + N-Acetyl-D-glucosamine(anhydrous)N-Acetylmuramyl-tripeptide [cytosol]

189. ijo1366_T_ECOLI_1390_12PPDStex
   12ppd-S [extracellular space] <=> 12ppd-S [periplasm]

190. ijo1366_T_ECOLI_1391_12PPDStpp
   12ppd-S [periplasm] <=> 12ppd-S [cytosol]

191. ijo1366_T_ECOLI_2023_DSERtex
   ser-D [extracellular space] <=> ser-D [periplasm]

192. ijo1366_T_ECOLI_1876_DSERt2pp
   H+ [periplasm] + ser-D [periplasm] => H+ [cytosol] + ser-D [cytosol]

193. ijo1366_T_ECOLI_1622_PGP161abcpp
   H2O [cytosol] + ATP [cytosol] + Phosphatidylglycerophosphate (dihexadec-9-enoyl, n-C16:1) [cytosol] => ADP [cytosol] + Phosphate [cytosol] + H+ [cytosol] + pgp161 [periplasm]

194. ijo1366_T_ECOLI_1776_GALtex
   gal [extracellular space] <=> gal [periplasm]

195. ijo1366_T_ECOLI_1564_GALabcpp
   H2O [cytosol] + ATP [cytosol] + gal [periplasm] => ADP [cytosol] + Phosphate [cytosol] + H+ [cytosol] + gal [cytosol]

196. ijo1366_T_ECOLI_1777_GALt2pp
   H+ [periplasm] + gal [periplasm] => H+ [cytosol] + gal [cytosol]

197. ijo1366_T_ECOLI_1433_3CMPtex
   3'-CMP [extracellular space] <=> 3cmp [periplasm]

198. ijo1366_T_ECOLI_1655_CHLtex
   chol [extracellular space] <=> chol [periplasm]

199. ijo1366_T_ECOLI_1528_CHLabcpp
   H2O [cytosol] + ATP [cytosol] + chol [periplasm] => ADP [cytosol] + Phosphate [cytosol] + H+ [cytosol] + chol [cytosol]

200. ijo1366_T_ECOLI_1656_CHLt2pp
   H+ [periplasm] + chol [periplasm] => H+ [cytosol] + chol [cytosol]

201. ijo1366_T_ECOLI_1927_4PEPTtex
   LalaDgluMdapDala [extracellular space] <=> LalaDgluMdapDala [periplasm]

202. ijo1366_ECOLI_1928_4PEPTabcpp_nottransport
   H2O [cytosol] + ATP [cytosol] + LalaDgluMdapDala [periplasm] => ADP [cytosol] + Phosphate [cytosol] + H+ [cytosol] + L-alanine-D-glutamate-meso-2,6-diaminoheptanedioate-D-alanine [cytosol]

203. ijo1366_T_ECOLI_1453_ACGALtex
   acgal [extracellular space] <=> acgal [periplasm]

204. ijo1366_T_ECOLI_1978_NI2tex
   ni2 [extracellular space] <=> ni2 [periplasm]

205. ijo1366_T_ECOLI_1595_NI2uabcpp
   H2O [cytosol] + ATP [cytosol] + ni2 [periplasm] => ADP [cytosol] + Phosphate [cytosol] + H+ [cytosol] + ni2 [cytosol]

206. ijo1366_T_ECOLI_1594_NI2abcpp
   H2O [cytosol] + ATP [cytosol] + ni2 [cytosol] => ADP [cytosol] + Phosphate [cytosol] + H+ [cytosol] + ni2 [periplasm]

207. ijo1366_T_ECOLI_1979_NI2tpp
   ni2 [periplasm] => ni2 [cytosol]

208. ijo1366_T_ECOLI_1865_NI2t3pp
   H+ [periplasm] + ni2 [cytosol] => H+ [cytosol] + ni2 [periplasm]

209. ijo1366_T_ECOLI_1726_ETOHtex
   etoh [extracellular space] <=> etoh [periplasm]

210. T_ECOLI_1727_ETOHt2rpp
   H+ [periplasm] + etoh [periplasm] <=> H+ [cytosol] + etoh [cytosol]

211. Ethanol reversible transport via diffusion (periplasm)
   etoh [periplasm] <=> etoh [cytosol]

212. ijo1366_T_ECOLI_1398_23CGMPtex
   23cgmp [extracellular space] <=> 23cgmp [periplasm]

213. ijo1366_T_ECOLI_1597_PA120abcpp
   H2O [cytosol] + ATP [cytosol] + 1,2-didodecanoyl-sn-glycerol 3-phosphate [cytosol] => ADP [cytosol] + Phosphate [cytosol] + H+ [cytosol] + pa120 [periplasm]

214. T_ECOLI_1115_DM_OXAM
   oxam [cytosol] => oxam [extracellular space]

215. ijo1366_T_ECOLI_1612_PG140abcpp
   H2O [cytosol] + ATP [cytosol] + Phosphatidylglycerol (ditetradecanoyl, n-C14:0) [cytosol] => ADP [cytosol] + Phosphate [cytosol] + H+ [cytosol] + pg140 [periplasm]

216. ijo1366_T_ECOLI_1458_ACMANAtex
   acmana [extracellular space] <=> acmana [periplasm]

217. ijo1366_T_ECOLI_1459_ACMANAptspp
   Phosphoenolpyruvate [cytosol] + acmana [periplasm] => Pyruvate [cytosol] + acmanap [cytosol]

218. ijo1366_T_ECOLI_1419_DDGLCNtex
   2ddglcn [extracellular space] <=> 2ddglcn [periplasm]

219. ijo1366_T_ECOLI_1420_DDGLCNt2rpp
   H+ [periplasm] + 2ddglcn [periplasm] <=> H+ [cytosol] + 2ddglcn [cytosol]

220. ijo1366_T_ECOLI_1773_G6Ptex
   g6p [extracellular space] <=> g6p [periplasm]

221. ijo1366_T_ECOLI_1774_G6Pt6_2pp
   2 Phosphate [cytosol] + g6p [periplasm] => 2 Phosphate [periplasm] + D-glucose-6-phosphate [cytosol]

222. ijo1366_T_ECOLI_1617_PG181abcpp
   H2O [cytosol] + ATP [cytosol] + Phosphatidylglycerol (dioctadec-11-enoyl, n-C18:1) [cytosol] => ADP [cytosol] + Phosphate [cytosol] + H+ [cytosol] + pg181 [periplasm]

223. ijo1366_T_ECOLI_1990_O2tex
   o2 [extracellular space] <=> O2 [periplasm]

224. ijo1366_T_ECOLI_1682_CYANtex
   cyan [extracellular space] <=> cyan [periplasm]

225. ijo1366_T_ECOLI_1911_HYXNtex
   hxan [extracellular space] <=> hxan [periplasm]

226. ijo1366_T_ECOLI_1912_HYXNtpp
   hxan [periplasm] <=> HYXN [cytosol]

227. ijo1366_T_ECOLI_1451_ACALDtex
   Acetaldehyde [extracellular space] <=> acald [periplasm]

228. ijo1366_T_ECOLI_1452_ACALDtpp
   acald [periplasm] <=> Acetaldehyde [cytosol]

229. ijo1366_T_ECOLI_1606_PE141abcpp
   H2O [cytosol] + ATP [cytosol] + Phosphatidylethanolamine (ditetradec-7-enoyl, n-C14:1) [cytosol] => ADP [cytosol] + Phosphate [cytosol] + H+ [cytosol] + pe141 [periplasm]

230. ijo1366_T_ECOLI_1683_CYNTtex
   cynt [extracellular space] <=> cynt [periplasm]

231. ijo1366_T_ECOLI_1684_CYNTt2pp
   H+ [periplasm] + cynt [periplasm] => H+ [cytosol] + cynt [cytosol]

232. ijo1366_T_ECOLI_1437_HPPPNtex
   3hpppn [extracellular space] <=> 3hpppn [periplasm]

233. ijo1366_T_ECOLI_1438_HPPPNt2rpp
   3hpppn [periplasm] + H+ [periplasm] <=> 3-(3-hydroxy-phenyl)propionate [cytosol] + H+ [cytosol]

234. ijo1366_T_ECOLI_1841_HOMt2pp
   H+ [periplasm] + hom-L [cytosol] => H+ [cytosol] + hom-L [periplasm]

235. ijo1366_T_ECOLI_1909_HOMtex
   hom-L [extracellular space] <=> hom-L [periplasm]

236. ijo1366_T_ECOLI_1757_FRULYStex
   frulys [extracellular space] <=> frulys [periplasm]

237. ijo1366_T_ECOLI_1758_FRULYSt2pp
   H+ [periplasm] + frulys [periplasm] => H+ [cytosol] + Fructoselysine [cytosol]

238. ijo1366_T_ECOLI_1787_GALURtex
   galur [extracellular space] <=> galur [periplasm]

239. ijo1366_T_ECOLI_1788_GALURt2rpp
   H+ [periplasm] + galur [periplasm] <=> H+ [cytosol] + galur [cytosol]

240. ijo1366_T_ECOLI_1789_GAMtex
   gam [extracellular space] <=> gam [periplasm]

241. ijo1366_T_ECOLI_1790_GAMptspp
   Phosphoenolpyruvate [cytosol] + gam [periplasm] => Pyruvate [cytosol] + gam6p [cytosol]

242. ijo1366_T_ECOLI_1804_GLCURtex
   Glucuronate [extracellular space] <=> glcur [periplasm]

243. ijo1366_T_ECOLI_1805_GLCURt2rpp
   H+ [periplasm] + glcur [periplasm] <=> H+ [cytosol] + glcur [cytosol]

244. ijo1366_T_ECOLI_2028_SO3tex
   so3 [extracellular space] <=> so3 [periplasm]

245. ijo1366_T_ECOLI_1908_HIStex
   his-L [extracellular space] <=> his-L [periplasm]

246. ijo1366_T_ECOLI_1840_HISt2rpp
   H+ [periplasm] + his-L [periplasm] <=> H+ [cytosol] + L-Histidine [cytosol]

247. ijo1366_T_ECOLI_1573_HISabcpp
   H2O [cytosol] + ATP [cytosol] + his-L [periplasm] => ADP [cytosol] + Phosphate [cytosol] + H+ [cytosol] + L-Histidine [cytosol]

248. ijo1366_T_ECOLI_1626_PIuabcpp
   H2O [cytosol] + ATP [cytosol] + Phosphate [periplasm] => ADP [cytosol] + 2 Phosphate [cytosol] + H+ [cytosol]

249. ijo1366_T_ECOLI_1680_CU2tex
   cu2 [extracellular space] <=> cu2 [periplasm]

250. ijo1366_T_ECOLI_1681_CU2tpp
   cu2 [periplasm] => cu2 [cytosol]

251. ijo1366_T_ECOLI_1546_CU2abcpp
   H2O [cytosol] + ATP [cytosol] + cu2 [cytosol] => ADP [cytosol] + Phosphate [cytosol] + H+ [cytosol] + cu2 [periplasm]

252. ijo1366_T_ECOLI_1811_GLYtex
   gly [extracellular space] <=> gly [periplasm]

253. ijo1366_T_ECOLI_1812_GLYt2pp
   gly [periplasm] + H+ [periplasm] => Glycine [cytosol] + H+ [cytosol]

254. ijo1366_T_ECOLI_2071_XTSNtex
   xtsn [extracellular space] <=> xtsn [periplasm]

255. ijo1366_T_ECOLI_1893_XTSNt2rpp
   H+ [periplasm] + xtsn [periplasm] <=> H+ [cytosol] + xtsn [cytosol]

256. ijo1366_T_ECOLI_2067_VALtex
   val-L [extracellular space] <=> L-Valine [periplasm]

257. ijo1366_T_ECOLI_1891_VALt2rpp
   H+ [periplasm] + L-Valine [periplasm] <=> H+ [cytosol] + L-Valine [cytosol]

258. ijo1366_T_ECOLI_1639_VALabcpp
   H2O [cytosol] + ATP [cytosol] + L-Valine [periplasm] => ADP [cytosol] + Phosphate [cytosol] + H+ [cytosol] + L-Valine [cytosol]

259. ijo1366_T_ECOLI_1910_HXAtex
   hxa [extracellular space] <=> hxa [periplasm]

260. ijo1366_ECOLI_1533_FACOAL60t2pp_nottransport
   ATP [cytosol] + CoA [cytosol] + H+ [periplasm] + hxa [periplasm] => PPi [cytosol] + AMP [cytosol] + H+ [cytosol] + hxcoa [cytosol]

261. ijo1366_T_ECOLI_1842_HEXt2rpp
   H+ [periplasm] + hxa [periplasm] <=> H+ [cytosol] + hxa [cytosol]

262. ijo1366_T_ECOLI_1406_2AGPE141tipp
   2agpe141 [periplasm] => 2-Acyl-sn-glycero-3-phosphoethanolamine (n-C14:1) [cytosol]

263. ijo1366_T_ECOLI_1625_PHEMEabcpp
   H2O [cytosol] + ATP [cytosol] + Heme [cytosol] => ADP [cytosol] + Phosphate [cytosol] + pheme [periplasm] + H+ [cytosol]

264. ijo1366_T_ECOLI_2005_PHEMEtiex
   pheme [periplasm] => pheme [extracellular space]

265. ijo1366_T_ECOLI_1400_23DAPPAtex
   23dappa [extracellular space] <=> 23dappa [periplasm]

266. ijo1366_T_ECOLI_1401_23DAPPAt2pp
   H+ [periplasm] + 23dappa [periplasm] => H+ [cytosol] + 2,3-Diaminopropionate [cytosol]

267. ijo1366_T_ECOLI_1924_L_LACtex
   lac-L [extracellular space] <=> lac-L [periplasm]

268. ijo1366_T_ECOLI_1851_L_LACt2rpp
   H+ [periplasm] + lac-L [periplasm] <=> H+ [cytosol] + lac-L [cytosol]